Transport, Outer Membrane Porin in Dehalobacterium formicoaceticum DMC
Subsystem of EMBL GEMs Dehalobacterium formicoaceticum DMC, a genome-scale metabolic model of Dehalobacterium formicoaceticum DMC. It holds 39 reactions.
The model file names no subsystems; reactions are grouped by the subsystem or pathway that their identifiers have in BiGG, VMH, KEGG or MetaCyc, so a group may be only a fragment of its pathway.

- L-alanine-D-glutamate-meso-2,6-diaminoheptanedioate [extracellular space] <-> L-alanine-D-glutamate-meso-2,6-diaminoheptanedioate [periplasm]. LalaDgluMdap (tripeptide) transport via diffusion (extracellular to periplasm), no gene assigned.
- L-alanine-D-glutamate-meso-2,6-diaminoheptanedioate-D-alanine [extracellular space] <-> L-alanine-D-glutamate-meso-2,6-diaminoheptanedioate-D-alanine [periplasm]. LalaDgluMdapDala (pentapeptide) transport via diffusion (extracellular to periplasm), no gene assigned.
- O-Acetyl-L-serine [extracellular space] <-> O-Acetyl-L-serine [periplasm]. O-Acetyl-L-serine transport via diffusion (extracellular to periplasm), no gene assigned.
- Acetate [extracellular space] <-> Acetate [periplasm]. Acetate transport via diffusion (extracellular to periplasm), no gene assigned.
- N-Acetyl-D-glucosamine(anhydrous)N-Acetylmuramic acid [extracellular space] <-> N-Acetyl-D-glucosamine(anhydrous)N-Acetylmuramic acid [periplasm]. GlcNAc-anhMurNAc transport via diffusion (extracellular to periplasm), no gene assigned.
- Cadmium [extracellular space] <-> Cadmium [periplasm]. Cadmium (Cd+2) transport via diffusion (extracellular to periplasm), no gene assigned.
- Choline [extracellular space] <-> Choline [periplasm]. Choline transport via diffusion (extracellular to periplasm), no gene assigned.
- Co2+ [extracellular space] <-> Co2+ [periplasm]. Cobalt (Co+2) transport via diffusion (extracellular to periplasm), no gene assigned.
- L-Carnitine [extracellular space] <-> L-Carnitine [periplasm]. L-carnitine transport via diffusion (extracellular to periplasm), no gene assigned.
- Cu2+ [extracellular space] <-> Cu2+ [periplasm]. Copper (Cu+2) transport via diffusion (extracellular to periplasm), no gene assigned.
- D-Alanine [extracellular space] <-> D-Alanine [periplasm]. D-Alanine transport via diffusion (extracellular to periplasm), no gene assigned.
- Decanoate (n-C10:0) [extracellular space] <-> Decanoate (n-C10:0) [periplasm]. Decanoate transport via diffusion (extracellular to periplasm), no gene assigned.
- D-Serine [extracellular space] <-> D-Serine [periplasm]. D-serine transport via diffusion (extracellular to periplasm), no gene assigned.
- Formaldehyde [extracellular space] <-> Formaldehyde [periplasm]. Formaldehyde transport via diffusion (extracellular to periplasm), no gene assigned.
- D-Fructuronate [extracellular space] <-> D-Fructuronate [periplasm]. D-fructuronate transport via diffusion (extracellular), no gene assigned.
- Sn-Glycero-3-phosphoethanolamine [extracellular space] <-> Sn-Glycero-3-phosphoethanolamine [periplasm]. Glycero-3-phosphoethanolamine transport via diffusion (extracellular to periplasm), no gene assigned.
- D-Galacturonate [extracellular space] <-> D-Galacturonate [periplasm]. D-galacturonate transport via diffusion (extracellular to periplasm), no gene assigned.
- Gamma-butyrobetaine [extracellular space] <-> Gamma-butyrobetaine [periplasm]. Gamma-butyrobetaine transport via diffusion (extracellular to periplasm), no gene assigned.
- D-Glucuronate [extracellular space] <-> D-Glucuronate [periplasm]. D-glucuronat transport via diffusion (extracellular to periplasm), no gene assigned.
- Glycine betaine [extracellular space] <-> Glycine betaine [periplasm]. Glycine betaine transport via diffusion (extracellular to periplasm), no gene assigned.
- (R)-Glycerate [extracellular space] <-> (R)-Glycerate [periplasm]. D-glycerate transport via diffusion (extracellular to periplasm), no gene assigned.
- Glycine [extracellular space] <-> Glycine [periplasm]. Glycine transport via diffusion (extracellular to periplasm), no gene assigned.
- H2O [extracellular space] <-> H2O [periplasm]. H2O transport via diffusion (extracellular to periplasm), spontaneous (no gene).
- Hydrogen sulfide [extracellular space] <-> Hydrogen sulfide [periplasm]. H2s transport via diffusion (extracellular to periplasm), no gene assigned.
- Hexanoate (n-C6:0) [extracellular space] <-> Hexanoate (n-C6:0) [periplasm]. Hexanoate transport via diffusion (extracellular to periplasm), no gene assigned.
- Lipoate [extracellular space] <-> Lipoate [periplasm]. Lipoate transport via diffusion (extracellular to periplasm), no gene assigned.
- Methanol [extracellular space] <-> Methanol [periplasm]. Methanol transport via diffusion (extracellular to periplasm), no gene assigned.
- Magnesium [extracellular space] <-> Magnesium [periplasm]. Magnesium (Mg+2) transport via diffusion (extracellular to periplasm), no gene assigned.
- Mn2+ [extracellular space] <-> Mn2+ [periplasm]. Manganese (Mn+2) transport via diffusion (extracellular to periplasm), no gene assigned.
- Nitrous oxide [extracellular space] <-> Nitrous oxide [periplasm]. Nitrious oxide transport via diffusion (extracellular to periplasm), no gene assigned.
- Ammonium [extracellular space] <-> Ammonium [periplasm]. Ammonia transport via diffusion (extracellular to periplasm), spontaneous (no gene).
- Nitrite [extracellular space] <-> Nitrite [periplasm]. Nitrite transport via diffusion (extracellular to periplasm), no gene assigned.
- Octanoate (n-C8:0) [extracellular space] <-> Octanoate (n-C8:0) [periplasm]. Octanoate transport via diffusion (extracellular to periplasm), no gene assigned.
- Phosphate [extracellular space] <-> Phosphate [periplasm]. Phosphate transport via diffusion (extracellular to periplasm), no gene assigned.
- Propanal [extracellular space] <-> Propanal [periplasm]. Propanal transport via diffusion (extracellular to periplasm), no gene assigned.
- L-Proline [extracellular space] <-> L-Proline [periplasm]. L-proline transport via diffusion (extracellular to periplasm), no gene assigned.
- Sulfite [extracellular space] <-> Sulfite [periplasm]. Sulfite transport via diffusion (extracellular to periplasm), no gene assigned.
- Spermidine [extracellular space] <-> Spermidine [periplasm]. Spermidine transport via diffusion (extracellular to periplasm), no gene assigned.
- Uracil [extracellular space] <-> Uracil [periplasm]. Uracil transport via diffusion (extracellular to periplasm), no gene assigned.